One subsystem of Yersinia pestis CO92 SEED model (ModelSEED/ProjectNotebooks), a genome-scale metabolic model of Yersinia pestis CO92: 3 reactions and 4 genes.

- Pyruvate + L-Valine <-> L-Alanine + 3-Methyl-2-oxobutanoate in the cytosol. L-Valine:pyruvate aminotransferase (EC 2.6.1.66), encoded by peg.4022.
- L-Alanine <-> D-Alanine in the cytosol. L-Alanine racemase (EC 5.1.1.1), encoded by peg.1776 or peg.487.
- 2-Oxoglutarate + L-Valine <-> L-Glutamate + 3-Methyl-2-oxobutanoate in the cytosol. L-Valine:2-oxoglutarate aminotransferase (EC 2.6.1.6), encoded by peg.3860.

Genes: peg.4022, peg.1776, peg.487, peg.3860

Subsystem: Alanine biosynthesis